One subsystem of KBase model GCF_000012885.1, a genome-scale metabolic model of Syntrophotalea carbinolica DSM 2380: 18 reactions and 30 genes.
The model file names no subsystems; reactions are grouped by the subsystem or pathway that their identifiers have in BiGG, VMH, KEGG or MetaCyc, so a group may be only a fragment of its pathway.

reaction | equation | compartment | EC | gene rule | PMID
ATP:pyruvate 2-O-phosphotransferase | ATP + Pyruvate <=> ADP + Phosphoenolpyruvate + H+ | cytosol | 2.7.1.40 | PCAR_RS16125 | -
2-phospho-D-glycerate hydro-lyase (phosphoenolpyruvate-forming) | 2-Phospho-D-glycerate <=> H2O + Phosphoenolpyruvate | cytosol | 4.2.1.11 | PCAR_RS06985 | -
GTP:oxaloacetate carboxy-lyase (adding GTP;phosphoenolpyruvate-forming) | Oxaloacetate + GTP => CO2 + GDP + Phosphoenolpyruvate | cytosol | 4.1.1.32 | PCAR_RS09820 | -
glycogen synthase (ADPGlc) | ADPglucose + glycogen(n-1) <=> ADP + Glycogen | cytosol | 2.4.1.21 | PCAR_RS15975 | -
acetyl-CoA:enzyme N6-(dihydrolipoyl)lysine S-acetyltransferase | Acetyl-CoA + Dihydrolipoamide <=> CoA + S-Acetyldihydrolipoamide | cytosol | 2.3.1.12 | PCAR_RS02400 | -
2-Phospho-D-glycerate 2,3-phosphomutase | 2-Phospho-D-glycerate <=> 3-Phosphoglycerate | cytosol | 5.4.2.1, 5.4.2.11, 5.4.2.12 | PCAR_RS14025 or PCAR_RS04925 | -
ATP:3-phospho-D-glycerate 1-phosphotransferase | ATP + 3-Phosphoglycerate <=> ADP + 1,3-Bisphospho-D-glycerate | cytosol | 2.7.2.3 | PCAR_RS07505 | -
D-Glyceraldehyde-3-phosphate:NAD+ oxidoreductase(phosphorylating) | NAD + Phosphate + Glyceraldehyde3-phosphate <=> NADH + H+ + 1,3-Bisphospho-D-glycerate | cytosol | 1.2.1.12, 1.2.1.59 | PCAR_RS14290 and PCAR_RS07500 | -
3-Phospho-D-glyceroyl phosphate phosphohydrolase | H2O + 1,3-Bisphospho-D-glycerate => Phosphate + H+ + 3-Phosphoglycerate | cytosol | 3.6.1.7 | PCAR_RS12125 | -
D-Glyceraldehyde-3-phosphate:NADP+ oxidoreductase(phosphorylating) | NADPH + H+ + 1,3-Bisphospho-D-glycerate => NADP + Phosphate + Glyceraldehyde3-phosphate | cytosol | 1.2.1.13, 1.2.1.59 | PCAR_RS12325 | -
D-glyceraldehyde-3-phosphate aldose-ketose-isomerase | Glyceraldehyde3-phosphate <=> Glycerone-phosphate | cytosol | 5.3.1.1 | PCAR_RS07510 | -
Ethanol:NAD+ oxidoreductase | NAD + Ethanol <=> NADH + H+ + Acetaldehyde | cytosol | 1.1.1.1, 1.1.1.71 | PCAR_RS13665 and PCAR_RS01910 and PCAR_RS08890 and PCAR_RS07065 and PCAR_RS15435 and PCAR_RS01920 and PCAR_RS15450 and PCAR_RS14970 and PCAR_RS01890 and PCAR_RS15430 | -
rxn00544 | TPP + Acetaldehyde <=> 2-Hydroxyethyl-ThPP | cytosol | 4.1.1.1 | PCAR_RS15490 | -
Acetaldehyde:NAD+ oxidoreductase | H2O + NAD + Acetaldehyde => NADH + Acetate + 2 H+ | cytosol | 1.2.1.3, 1.2.1.5 | PCAR_RS09490 | -
pyruvate:thiamin diphosphate acetaldehydetransferase (decarboxylating) | Pyruvate + TPP + H+ => CO2 + 2-Hydroxyethyl-ThPP | cytosol | 1.2.4.1, 2.2.1.6, 4.1.1.1 | PCAR_RS15490 or (PCAR_RS10550 and PCAR_RS10555) | -
alpha-D-Glucose 1-phosphate 1,6-phosphomutase | Glucose-1-phosphate <=> D-glucose-6-phosphate | cytosol | 5.4.2.2, 5.4.2.5 | PCAR_RS10965 and PCAR_RS07390 | -
alpha-D-Glucose 6-phosphate ketol-isomerase | D-glucose-6-phosphate <=> beta-D-Glucose 6-phosphate | cytosol | 5.1.3.15, 5.3.1.9 | PCAR_RS12955 | -
beta-D-Glucose 6-phosphate ketol-isomerase | beta-D-Glucose 6-phosphate <=> D-fructose-6-phosphate | cytosol | 5.3.1.9 | PCAR_RS12955 | -

Genes: PCAR_RS15490, PCAR_RS16125, PCAR_RS14290, PCAR_RS07500, PCAR_RS09490, PCAR_RS09820, PCAR_RS12955, PCAR_RS07510, PCAR_RS15975, PCAR_RS02400, PCAR_RS07505, PCAR_RS14025, PCAR_RS04925, PCAR_RS12125, PCAR_RS13665, PCAR_RS01910, PCAR_RS08890, PCAR_RS07065, PCAR_RS15435, PCAR_RS01920, PCAR_RS15450, PCAR_RS14970, PCAR_RS01890, PCAR_RS15430, PCAR_RS10550, PCAR_RS10555, PCAR_RS06985, PCAR_RS12325, PCAR_RS10965, PCAR_RS07390

Subsystem: Glycolysis / Gluconeogenesis